Cardiolipin Biosynthesis CL(16:1(9Z)/18:0/18:3(9Z,12Z,15Z)/20:5(5Z,8Z,11Z,14Z,17Z)) (SMP0084065, PW085083)

Organism: Caenorhabditis elegans
Category: Metabolite Pathway / Metabolic

Summary
Cardiolipin (CL) is an important component of the inner mitochondrial membrane where it constitutes about 20% of the total lipid composition. It is essential for the optimal function of numerous enzymes that are involved in mitochondrial energy metabolism (Wikipedia). Cardiolipin biosynthesis occurs mainly in the mitochondria, but there also exists an alternative synthesis route for CDP-diacylglycerol that takes place in the endoplasmic reticulum. This second route may supplement this pathway. All membrane-localized enzymes are coloured dark green in the image. First, dihydroxyacetone phosphate (or glycerone phosphate) from glycolysis is used by the cytosolic enzyme glycerol-3-phosphate dehydrogenase [NAD(+)] to synthesize sn-glycerol 3-phosphate. Second, the mitochondrial outer membrane enzyme glycerol-3-phosphate acyltransferase esterifies an acyl-group to the sn-1 position of sn-glycerol 3-phosphate to form 1-acyl-sn-glycerol 3-phosphate (lysophosphatidic acid or LPA). Third, the enzyme 1-acyl-sn-glycerol-3-phosphate acyltransferase converts LPA into phosphatidic acid (PA or 1,2-diacyl-sn-glycerol 3-phosphate) by esterifying an acyl-group to the sn-2 position of the glycerol backbone. PA is then transferred to the inner mitochondrial membrane to continue cardiolipin synthesis. Fourth, magnesium-dependent phosphatidate cytidylyltransferase catalyzes the conversion of PA into CDP-diacylglycerol. Fifth, CDP-diacylglycerol--glycerol-3-phosphate 3-phosphatidyltransferase synthesizes phosphatidylglycerophosphate (PGP). Sixth, phosphatidylglycerophosphatase and protein-tyrosine phosphatase dephosphorylates PGP to form phosphatidylglycerol (PG). Last, cardiolipin synthase catalyzes the synthesis of cardiolipin by transferring a phosphatidyl group from a second CDP-diacylglycerol to PG.

Proteins
Probable glycerol-3-phosphate dehydrogenase 2 (gpdh-2, P34517); Probable cardiolipin synthase (CMP-forming) (crls-1, O01916); Uncharacterized protein (F13D11.3, Q19388); CDP-diacylglycerol--glycerol-3-phosphate 3-phosphatidyltransferase (pgs-1, Q9BL79); Phosphatidate cytidylyltransferase (cdgs-1, P53439); Putative 1-acyl-sn-glycerol-3-phosphate acyltransferase acl-1 (acl-1, Q93841); Probable glycerol-3-phosphate acyltransferase, mitochondrial (acl-6, Q22949)

Metabolites
CDP-DG(16:1(9Z)/18:0); CDP-DG(18:3(9Z,12Z,15Z)/20:5(5Z,8Z,11Z,14Z,17Z)); CL(16:1(9Z)/18:0/18:3(9Z,12Z,15Z)/20:5(5Z,8Z,11Z,14Z,17Z)); Coenzyme A; Cytidine monophosphate; Cytidine triphosphate; Dihydroxyacetone phosphate; Glycerol 3-phosphate; Hydrogen Ion; LPA(16:1(9Z)/0:0); NAD; NADH; PA(16:1(9Z)/18:0); PG(16:1(9Z)/18:0); PGP(16:1(9Z)/18:0); Palmitoleyl-CoA; Phosphate; Pyrophosphate; Stearoyl-CoA; Water

Steps
1. NADH + Dihydroxyacetone phosphate + Hydrogen Ion => NAD + Glycerol 3-phosphate; enzyme: Glycerol-3-phosphate dehydrogenase [NAD(+)], cytoplasmic (gpdh-2)
2. Palmitoleyl-CoA + Glycerol 3-phosphate => Coenzyme A + LPA(16:1(9Z)/0:0); enzyme: Probable glycerol-3-phosphate acyltransferase, mitochondrial (acl-6)
3. Stearoyl-CoA + LPA(16:1(9Z)/0:0) => Coenzyme A + PA(16:1(9Z)/18:0); enzyme: Putative 1-acyl-sn-glycerol-3-phosphate acyltransferase acl-1 (acl-1)
4. Transport: PA(16:1(9Z)/18:0) [Mitochondrial Outer Membrane] => PA(16:1(9Z)/18:0) [Mitochondrial Inner Membrane]
5. PA(16:1(9Z)/18:0) + Cytidine triphosphate => Pyrophosphate + CDP-DG(16:1(9Z)/18:0); enzyme: Phosphatidate cytidylyltransferase (cdgs-1); EC 2.7.7.41
6. CDP-DG(16:1(9Z)/18:0) + Glycerol 3-phosphate => PGP(16:1(9Z)/18:0) + Cytidine monophosphate; enzyme: CDP-diacylglycerol--glycerol-3-phosphate 3-phosphatidyltransferase (pgs-1); EC 2.7.8.5
7. PGP(16:1(9Z)/18:0) + Water => PG(16:1(9Z)/18:0) + Phosphate; enzyme: Uncharacterized protein (F13D11.3)
8. PG(16:1(9Z)/18:0) + CDP-DG(18:3(9Z,12Z,15Z)/20:5(5Z,8Z,11Z,14Z,17Z)) => Cytidine monophosphate + CL(16:1(9Z)/18:0/18:3(9Z,12Z,15Z)/20:5(5Z,8Z,11Z,14Z,17Z)); enzyme: Probable cardiolipin synthase (CMP-forming) (crls-1)

Linked pathways
Glycolysis via Dihydroxyacetone phosphate

References
PMID 22409430, PMID 28978773, PMID 26121959, PMID 7906398, PMID 9851916, PMID 24449268